# Quorum sensing - Diaphorobacter sp. JS3050
KEGG pathway dij02024
Organism: Diaphorobacter sp. JS3050 (Prokaryotes > Bacteria > Betaproteobacteria > Diaphorobacter)
Genes are placed on KEGG's reference pathway by orthology. The organism may not use every step.
Only part of this genome's gene assignments is listed here.
Class: Cellular Processes > Cellular community - prokaryotes

Quorum sensing (QS) is a regulatory system that allows bacteria to share information about cell density and adjust gene expression accordingly. All QS bacteria produce and release chemical signal molecules called autoinducers (AIs) that increase in concentration as a function of cell density. The most commonly studied AIs belong to one of the following three categories: acylated homoserine lactones, also referred to as AI-1, used by Gram-negative bacteria; peptide signals, used by Gram-positive bacteria; and AI-2, used by both Gram-negative and Gram-positive bacteria. QS can be divided into at least 4 steps: production of AIs by the bacterial cell; release of AIs, either actively or passively, into the surrounding environment; recognition of AIs by specific receptors; and leading to changes in gene regulation once they exceed a threshold concentration. The processes controlled by QS include virulence, competence, conjugation, antibiotic production, motility, sporulation, and biofilm formation.

Genes:
* HND92_02255: aminodeoxychorismate/anthranilate synthase component II [K01658; EC 4.1.3.27]
* HND92_02785: AMP-binding protein [K01897; EC 6.2.1.3]
* HND92_00910: ABC transporter ATP-binding protein [K01995]
* HND92_02780: ABC transporter ATP-binding protein [K01995]
* HND92_11530: ABC transporter ATP-binding protein [K01995]
* HND92_13660: ABC transporter ATP-binding protein [K01995]
* livG (HND92_14345): (GenBank) high-affinity branched-chain amino acid ABC transporter ATP-binding protein LivG [K01995]
* HND92_14870: ABC transporter ATP-binding protein [K01995]
* HND92_00915: ABC transporter ATP-binding protein [K01996]
* HND92_02760: ABC transporter ATP-binding protein [K01996]
* HND92_11525: ABC transporter ATP-binding protein [K01996]
* HND92_13655: ABC transporter ATP-binding protein [K01996]
* HND92_14350: ABC transporter ATP-binding protein [K01996]
* HND92_14865: ABC transporter ATP-binding protein [K01996]
* HND92_00905: ABC transporter permease [K01997]
* HND92_11540: branched-chain amino acid ABC transporter permease [K01997]
* HND92_13645: branched-chain amino acid ABC transporter permease [K01997]
* livH (HND92_14335): (GenBank) high-affinity branched-chain amino acid ABC transporter permease LivH [K01997]
* HND92_14880: branched-chain amino acid ABC transporter permease [K01997]
* HND92_02770: branched-chain amino acid ABC transporter permease [K01998]
* HND92_11535: branched-chain amino acid ABC transporter permease [K01998]
* HND92_13640: branched-chain amino acid ABC transporter permease [K01998]
* HND92_14340: high-affinity branched-chain amino acid ABC transporter permease LivM [K01998]
* HND92_14875: ABC transporter ATP-binding protein [K01998]
* HND92_00460: ABC transporter substrate-binding protein [K01999]
* HND92_00900: ABC transporter substrate-binding protein [K01999]
* HND92_02765: ABC transporter substrate-binding protein [K01999]
* HND92_10625: branched-chain amino acid ABC transporter substrate-binding protein [K01999]
* HND92_11545: branched-chain amino acid ABC transporter substrate-binding protein [K01999]
* HND92_12610: branched-chain amino acid ABC transporter substrate-binding protein [K01999]
* HND92_12655: branched-chain amino acid ABC transporter substrate-binding protein [K01999]
* HND92_13650: ABC transporter substrate-binding protein [K01999]
* HND92_14330: branched-chain amino acid ABC transporter substrate-binding protein [K01999]
* HND92_16395: ABC transporter substrate-binding protein [K01999]
* HND92_04685: ABC transporter ATP-binding protein [K02031]
* HND92_05455: ABC transporter ATP-binding protein [K02031]
* HND92_04690: dipeptide ABC transporter ATP-binding protein [K02032]
* HND92_05450: ATP-binding cassette domain-containing protein [K02032]
* HND92_04665: ABC transporter permease [K02033]
* HND92_05465: ABC transporter permease [K02033]
* HND92_04680: ABC transporter permease [K02034]
* HND92_05460: ABC transporter permease [K02034]
* HND92_04660: ABC transporter substrate-binding protein [K02035]
* HND92_04675: ABC transporter substrate-binding protein [K02035]
* HND92_05445: ABC transporter substrate-binding protein [K02035]
* HND92_15110: ABC transporter ATP-binding protein [K02052]
* HND92_15100: ABC transporter permease subunit [K02053]
* HND92_15105: ABC transporter permease subunit [K02053]
* HND92_15095: extracellular solute-binding protein [K02055]
* flhC (HND92_12930): flagellar transcriptional activator FlhC [K02402]
* flhD (HND92_12925): flagellar transcriptional activator FlhD [K02403]
* secA (HND92_05150): preprotein translocase subunit SecA [K03070; EC 7.4.2.8]
* secB (HND92_15660): preprotein translocase subunit SecB [K03071]
* secE (HND92_17635): preprotein translocase subunit SecE [K03073]
* secG (HND92_05670): preprotein translocase subunit SecG [K03075]
* secY (HND92_02435): preprotein translocase subunit SecY [K03076]
* ffh (HND92_16185): signal recognition particle subunit SRP54 [K03106; EC 3.6.5.4]
* ftsY (HND92_15750): fused signal recognition particle receptor [K03110]
* yajC (HND92_18195): preprotein translocase subunit YajC [K03210]
* yidC (HND92_18885): YidC/Oxa1 family membrane protein insertase [K03217]
* hfq (HND92_06735): host factor-I protein [K03666]
* trbL (HND92_18930): type IV secretion system protein TrbL [K07344]
* HND92_11105: Crp/Fnr family transcriptional regulator [K10914]
* HND92_18860: cyclic nucleotide-binding domain-containing protein [K10914]
* ribD (HND92_14005): diaminohydroxyphosphoribosylaminopyrimidine deaminase / 5-amino-6-(5-phosphoribosylamino)uracil reductase [K11752; EC 3.5.4.26, 1.1.1.193]
* HND92_01340: efflux transporter outer membrane subunit [K18139]
* HND92_01670: efflux transporter outer membrane subunit [K18139]
* HND92_08300: efflux transporter outer membrane subunit [K18139]
* HND92_12700: efflux transporter outer membrane subunit [K18139]
* trbB (HND92_18990): type IV secretion system protein TrbB [K20527; EC 7.4.2.8]
* trbG (HND92_18955): type IV secretion system protein TrbG [K20532]
